SRR9275397.asm1 (Gibbons-Lab/2021_microbiome_course_data): Methionine Metabolism
Organism: an organism or community that the file does not name
27 reactions and 20 genes.
The model file names no subsystems; reactions are grouped by the subsystem or pathway that their identifiers have in BiGG, VMH, KEGG or MetaCyc, so a group may be only a fragment of its pathway.

1. Acireductone dioxygenase (ARD_1), EC 1.13.11.54
   1,2-Dihydroxy-5-(methylthio)pent-1-en-3-one + O2 -> 4-Methylthio-2-oxobutanoate + Formate + H+  (cytosol)

2. Methionine transaminase (ARAT), EC 2.6.1.5, 2.6.1.57
   4-Methylthio-2-oxobutanoate + L-Glutamate <-> 2-Oxoglutarate + H+ + L-Methionine  (cytosol)
   Genes: k141_106_21

3. Methionine adenosyltransferase (METAT), EC 2.5.1.6
   ATP + H2O + L-Methionine -> S-Adenosyl-L-methionine + Phosphate + Diphosphate  (cytosol)
   Genes: k141_35_5

4. Homocysteine S-methyltransferase (HCYSMT), EC 2.1.1.10
   S-Adenosyl-L-methionine + L-Homocysteine -> S-Adenosyl-L-homocysteine + H+ + L-Methionine  (cytosol)
   Genes: k141_147_65 or k141_40_56

5. S-adenosylhomocysteine nucleosidase (AHCYSNS), EC 3.2.2.9
   S-Adenosyl-L-homocysteine + H2O -> Adenine + S-Ribosyl-L-homocysteine  (cytosol)
   Genes: k141_40_51 or k141_78_211

6. S-ribosylhomocysteine cleavage enzyme (RHCCE), EC 4.4.1.21
   S-Ribosyl-L-homocysteine -> 4,5-dihydroxy-2,3-pentanedione + L-Homocysteine  (cytosol)
   Genes: k141_78_210

7. Adenosylhomocysteinase (AHCi), EC 3.3.1.1
   S-Adenosyl-L-homocysteine + H2O <-> Adenosine + L-Homocysteine  (cytosol)
   Genes: k141_78_211

8. Cystathionine beta synthase (CYSTS), EC 4.2.1.22
   L-Homocysteine + L-Serine -> L-Cystathionine + H2O  (cytosol)
   Genes: k141_87_40

9. Cystathionine g lyase (CYSTGL), EC 4.4.1.1
   L-Cystathionine + H2O -> 2-Oxobutanoate + L-Cysteine + Ammonium  (cytosol)
   Genes: k141_100_11 or k141_140_95

10. Metb1 (rev) (METB1), EC 2.5.1.48
   O Acetyl L homoserine + L-Cysteine <-> Acetate + L-Cystathionine + H+  (cytosol)
   Genes: k141_140_95

11. HCYSS2
   Acetate + H+ + L-Homocysteine + Sulfite + Oxidized thioredoxin -> O Acetyl L homoserine + Reduced thioredoxin + Thiosulfate  (cytosol)
   Genes: k141_140_95

12. O acetylhomoserine  thiol  lyase (AHSERL), EC 2.5.1.49
   O Acetyl L homoserine + Methanethiol -> Acetate + H+ + L-Methionine  (cytosol)
   Genes: k141_140_95 or (k141_100_11 and k141_87_40)

13. Methionine g lyase (METGL), EC 4.4.1.11
   H2O + L-Methionine -> 2-Oxobutanoate + Methanethiol + Ammonium  (cytosol)
   Genes: k141_140_95

14. Methionine oxidation (spontaneous) (METOX1s)
   Hydrogen peroxide + L-Methionine -> H2O + L-Methionine Sulfoxide  (cytosol)
   Genes: none (spontaneous)

15. L-methionine-S-oxide reductase (METSOXR1), EC 1.8.4.13, 1.8.4.14
   L-Methionine Sulfoxide + Reduced thioredoxin -> H2O + L-Methionine + Oxidized thioredoxin  (cytosol)
   Genes: k141_134_205 or k141_55_88 or k141_69_29 or k141_99_3 or (k141_134_205 and k141_8_17) or (k141_134_205 and k141_99_3) or (k141_55_88 and k141_8_17) or (k141_55_88 and k141_99_3) or (k141_69_29 and k141_8_17)

16. Methionine oxidation 2 (spontaneous) (METOX2s)
   Hydrogen peroxide + L-Methionine -> H2O + L-methionine-R-sulfoxide  (cytosol)
   Genes: none (spontaneous)

17. L-methionine-R-sulfoxide reductase (METSOXR2), EC 1.8.4.14
   L-methionine-R-sulfoxide + Reduced thioredoxin -> H2O + L-Methionine + Oxidized thioredoxin  (cytosol)
   Genes: k141_134_205 or k141_55_88 or k141_69_29 or (k141_134_205 and k141_8_17) or (k141_55_88 and k141_8_17) or (k141_69_29 and k141_8_17)

18. MS_1
   L-Homocysteine + 5 Methyltetrahydropteroyltri L glutamate C25H36N8O12 <-> Tetrahydropteroyltri L glutamate C24H34N8O12 + L-Methionine  (cytosol)
   Genes: k141_26_113

19. O acetylhomoserine  thiol  lyase (AHSERL2), EC 2.5.1.49
   O Acetyl L homoserine + Hydrogen sulfide -> Acetate + H+ + L-Homocysteine  (cytosol)
   Genes: k141_100_11 or k141_140_95

20. Methionine synthase (METS), EC 2.1.1.13
   5-Methyltetrahydrofolate + L-Homocysteine -> H+ + L-Methionine + 5,6,7,8-Tetrahydrofolate  (cytosol)
   Genes: k141_147_65 or k141_91_112

21. O succinylhomoserine lyase  H2S (SHSL2), EC 2.5.1.-, 2.5.1.48
   Hydrogen sulfide + O-Succinyl-L-homoserine <-> L-Homocysteine + Succinate + H+  (cytosol)
   Genes: k141_140_95

22. O-succinylhomoserine lyase (H2S) (SHSL2r), EC 2.5.1.-, 2.5.1.48
   Hydrogen sulfide + O-Succinyl-L-homoserine <-> H+ + L-Homocysteine + Succinate  (cytosol)
   Genes: k141_140_95

23. Cystathionine b-lyase (CYSTL), EC 4.4.1.8
   L-Cystathionine + H2O -> L-Homocysteine + Ammonium + Pyruvate  (cytosol)
   Genes: k141_100_11 or k141_125_59 or k141_140_95 or k141_90_45

24. O-succinylhomoserine lyase (L-cysteine) (SHSL1), EC 2.5.1.48
   L-Cysteine + O-Succinyl-L-homoserine -> L-Cystathionine + H+ + Succinate  (cytosol)
   Genes: k141_100_11 or k141_140_95

25. Homoserine O trans acetylase (HSERTA), EC 2.3.1.31
   Acetyl-CoA + L-Homoserine -> O Acetyl L homoserine + CoA  (cytosol)
   Genes: k141_140_95 or k141_90_21

26. Homoserine O-succinyltransferase (HSST), EC 2.3.1.46
   L-Homoserine + Succinyl-CoA -> CoA + O-Succinyl-L-homoserine  (cytosol)
   Genes: k141_90_21

27. O succinylhomoserine lyase  elimination   reversible (SHSL4r), EC 2.5.1.48, 4.2.99.9
   H2O + O-Succinyl-L-homoserine -> 2-Oxobutanoate + H+ + Ammonium + Succinate  (cytosol)
   Genes: k141_140_95